Path2Models BMID000000141668: Glutathione metabolism
Organism: Cellulophaga algicola (strain DSM 14237 / IC166 / ACAM 630)
16 reactions and 17 genes.
The model assigns no subsystems; reactions are grouped by the KEGG pathway of their KEGG reaction, so a group may be only a fragment of its pathway. Arrows are two-way because the pipeline did not curate directions.

1. 6-phospho-D-gluconate:NADP+ 2-oxidoreductase (decarboxylating) (MNXR2793_i), EC 1.1.1.-, 1.1.1.44
   CO(2) + D-ribulose 5-phosphate(2-) + NADPH ⇌ 6-phosphonatooxy-D-gluconate + NADP(+)  (intracellular)
   Genes: Celal_0076 or MetaCyc_GHJ1_74_MONOMER or MetaCyc_GHJ1_80_MONOMER

2. D-glucose-6-phosphate:NADP+ 1-oxidoreductase (MNXR2456_i), EC 1.1.1.49
   H(+) + 6-O-phosphono-D-glucono-1,5-lactone + NADPH ⇌ NADP(+) + beta-D-glucose 6-phosphate(2-)  (intracellular)
   Genes: Celal_0075 or MetaCyc_GHJ1_79_MONOMER

3. Isocitrate:NADP+ oxidoreductase (decarboxylating) (MNXR31729_i), EC 1.1.1.42
   CO(2) + 2-oxoglutarate + NADPH ⇌ NADP(+) + isocitrate(3-)  (intracellular)
   Genes: Celal_0013 or Celal_3005

4. glutathione:NADP+ oxidoreductase (MNXR2826_i), EC 1.6.4.2, 1.8.1.7
   H(+) + glutathione disulfide(2-) + NADPH ⇌ NADP(+) + 2 glutathione  (intracellular)
   Genes: Celal_1877

5. glutathione:hydrogen-peroxide oxidoreductase (MNXR2828_i), EC 1.11.1.9
   hydrogen peroxide + 2 glutathione ⇌ glutathione disulfide(2-) + 2 H2O  (intracellular)
   Genes: Celal_3536

6. glutathione gamma-glutamylaminopeptidase (MNXR31648_i), EC 2.3.2.2, 3.4.11.4, 3.4.19.13
   H2O + glutathione ⇌ L-cysteinylglycine + L-glutamate  (intracellular)
   Genes: Celal_3798

7. L-cysteinylglycine dipeptidase (MNXR718_i), EC 3.4.11.1, 3.4.11.2, 3.4.11.23, 3.4.13.-, 3.4.13.18, 3.4.13.3
   H2O + L-cysteinylglycine ⇌ glycine + L-cysteine zwitterion  (intracellular)
   Genes: Celal_3764 or Celal_2751 or Celal_3956 or MetaCyc_GHJ1_2801_MONOMER

8. R04951 (MNXR15854_i), EC 3.4.11.1, 3.4.11.2, 3.4.11.23, 3.4.13.-
   H2O + R-S-Cysteinylglycine ⇌ S-alkyl-L-cysteine + glycine  (intracellular)
   Genes: Celal_3764 or Celal_2751 or Celal_3956

9. glutathione:L-amino-acid 5-glutamyltransferase (MNXR54737_i), EC 2.3.2.2
   H(+) + an L-amino acid + glutathione ⇌ 5-L-glutamyl amino acid + L-cysteinylglycine  (intracellular)
   Genes: Celal_3798 or MetaCyc_GHJ1_3857_MONOMER

10. (5-L-Glutamyl)-L-amino-acid 5-glutamyltransferase (cyclizing) (MNXR54280_i), EC 2.3.2.4
   H(+) + an L-amino acid + 5-oxo-L-prolinate ⇌ 5-L-glutamyl amino acid  (intracellular)

11. (5-Glutamyl)-peptide:amino-acid 5-glutamyltransferase (MNXR48635_i), EC 2.3.2.2
   H2O + R-S-Glutathione ⇌ H(+) + R-S-Cysteinylglycine + L-glutamate  (intracellular)
   Genes: Celal_3798

12. 5-oxo-L-proline amidohydrolase (ATP-hydrolysing) (MNXR33124_i), EC 3.5.2.9
   2 H2O + ATP + 5-oxo-L-prolinate ⇌ H(+) + ADP + L-glutamate + phosphate  (intracellular)

13. trypanathione:NADP+ oxidoreductase (MNXR15452_i), EC 1.8.1.12
   H(+) + trypanothione disulfide(1+) + NADPH ⇌ trypanothione(1+) + NADP(+)  (intracellular)
   Genes: Celal_1737 or Celal_1738

14. 2'-deoxyribonucleoside-diphosphate:trypanothione-disulfide 2'-oxidoreductase (MNXR18054_i), EC 1.17.4.1
   H2O + 2'-deoxyribonucleoside diphosphate + trypanothione disulfide(1+) ⇌ trypanothione(1+) + ribonucleoside diphosphate  (intracellular)
   Genes: Celal_1737 or Celal_1738

15. trypanothione:hydroperoxide oxidoreductase (MNXR60754_i), EC 1.11.1.15
   H2O + trypanothione disulfide(1+) + a primary alcohol ⇌ trypanothione(1+) + alkyl hydroperoxide  (intracellular)
   Genes: Celal_1737 or Celal_1738

16. 2'-deoxyribonucleoside-diphosphate:tryparedoxin-disulfide 2'-oxidoreductase (MNXR18053_i), EC 1.17.4.1
   H2O + 2'-deoxyribonucleoside diphosphate + Tryparedoxin disulfide ⇌ ribonucleoside diphosphate + Tryparedoxin  (intracellular)
   Genes: Celal_1737 or Celal_1738